De Novo Triacylglycerol Biosynthesis TG(22:1(13Z)/18:1(11Z)/22:1(13Z)) (SMP0023525, PW024400)

Organism: Homo sapiens
Category: Metabolic

Description:
A triglyceride (TG, triacylglycerol, TAG, or triacylglyceride) is an ester derived from glycerol and three fatty acids. Triglycerides are the main constituents of body fat in humans and other animals, as well as vegetable fat. They are also present in the blood to enable the bidirectional transference of adipose fat and blood glucose from the liver, and are a major component of human skin oils. (Wikipedia) De novo biosynthesis of triglycerides is also known as the phosphatidic acid pathway, and it is mainly associated with the liver and adipose tissue. All membrane-localized enzymes are coloured dark green in the image. First, dihydroxyacetone phosphate (or glycerone phosphate) from glycolysis is used by the cytosolic enzyme glycerol-3-phosphate dehydrogenase [NAD(+)] to synthesize sn-glycerol 3-phosphate. Second, the mitochondrial outer membrane enzyme glycerol-3-phosphate acyltransferase esterifies an acyl-group to the sn-1 position of sn-glycerol 3-phosphate to form 1-acyl-sn-glycerol 3-phosphate (lysophosphatidic acid or LPA). The next three steps are localized to the endoplasmic reticulum membrane. The enzyme 1-acyl-sn-glycerol-3-phosphate acyltransferase converts LPA into phosphatidic acid (1,2-diacyl-sn-glycerol 3-phosphate) by esterifying an acyl-group to the sn-2 position of the glycerol backbone. Next, magnesium-dependent phosphatidate phosphatase catalyzes the conversion of phosphatidic acid into diacylglycerol. Last, the enzyme diacylglycerol O-acyltransferase synthesizes triacylglycerol from diacylglycerol and a fatty acyl-CoA.

Proteins:
Glycerol-3-phosphate acyltransferase 1, mitochondrial (GPAM, Q9HCL2); Glycerol-3-phosphate dehydrogenase [NAD(+)], cytoplasmic (GPD1, P21695); 1-acyl-sn-glycerol-3-phosphate acyltransferase alpha (AGPAT1, Q99943); Diacylglycerol O-acyltransferase 1 (DGAT1, O75907); Phosphatidate phosphatase LPIN1 (LPIN1, Q14693)

Metabolites:
Coenzyme A; DG(22:1(13Z)/18:1(11Z)/0:0); Dihydroxyacetone phosphate; Erucoyl-CoA; Glycerol 3-phosphate; Hydrogen Ion; LPA(22:1(13Z)/0:0); NAD; NADH; PA(22:1(13Z)/18:1(11Z)); Phosphate; TG(22:1(13Z)/18:1(11Z)/22:1(13Z)); Water; cis-Vaccenoyl-CoA

Reactions:
1. NADH + Dihydroxyacetone phosphate + Hydrogen Ion => NAD + Glycerol 3-phosphate; enzyme: Glycerol-3-phosphate dehydrogenase [NAD(+)], cytoplasmic (GPD1)
2. Glycerol 3-phosphate + Erucoyl-CoA => Coenzyme A + LPA(22:1(13Z)/0:0); enzyme: Glycerol-3-phosphate acyltransferase 1, mitochondrial (GPAM)
3. LPA(22:1(13Z)/0:0) + cis-Vaccenoyl-CoA => Coenzyme A + PA(22:1(13Z)/18:1(11Z)); enzyme: 1-acyl-sn-glycerol-3-phosphate acyltransferase alpha (AGPAT1)
4. Water + PA(22:1(13Z)/18:1(11Z)) => DG(22:1(13Z)/18:1(11Z)/0:0) + Phosphate; enzyme: Phosphatidate phosphatase LPIN1 (LPIN1)
5. DG(22:1(13Z)/18:1(11Z)/0:0) + Erucoyl-CoA => Coenzyme A + TG(22:1(13Z)/18:1(11Z)/22:1(13Z)); enzyme: Diacylglycerol O-acyltransferase 1 (DGAT1)

Linked pathways:
Glycolysis via Dihydroxyacetone phosphate

References:
PMID 18238778, PMID 21873652, PMID 16214399, PMID 8944226, PMID 24549054, PMID 7772607, PMID 14702039, PMID 17974005